One subsystem of iPfu, Genome-scale metabolic model of Pyrococcus furiosus Strain DSM 3638 (zhanglab/GEM-iPfu), a genome-scale metabolic model of an organism or community that the file does not name: 3 reactions and 3 genes.

- NAD + trans-3-Chloro-2-propene-1-ol → NADH + Proton (H+) + trans-3-Chloroallyl aldehyde in the cytosol. trans-3-Chloro-2-propene-1-ol:NAD+ oxidoreductase (EC 1.1.1.1), encoded by PF0608 and PF0075.
- NAD + cis-3-Chloro-2-propene-1-ol → NADH + Proton (H+) + cis-3-Chloroallyl aldehyde in the cytosol. cis-3-chloro-2-propene-1-ol:NAD+ oxidoreductase (EC 1.1.1.1), encoded by PF0608 and PF0075.
- H2O + Chloroacetic acid → Glycolate + Hydrochloric acid in the cytosol. Chloroacetic acid halidohydrolase (EC 3.8.1.2, 3.8.1.3), encoded by PF0463.

Subsystem: "Chloroalkane and chloroalkene degradation"